AGORA2 Actinomyces sp ICM39: Exchange/demand reaction
Organism: Actinomyces sp ICM39
120 reactions and 101 genes.

1. Demand for ATP, Cytosolic
   ATP + H2O → ADP + H+ + phosphate  (cytosol)
   MetaNetX MNXR892

2. DNA replication
   → DNA replication  (cytosol)
   Genes: HMPREF1137_RS00175 and unknown gene and HMPREF1137_RS08385 and unknown gene and (HMPREF1137_RS03815 or HMPREF1137_RS07225) and HMPREF1137_RS04005 and HMPREF1137_RS04010 and HMPREF1137_RS07385 and HMPREF1137_RS04165 and HMPREF1137_RS04870 and (HMPREF1137_RS03615 or HMPREF1137_RS00850) and HMPREF1137_RS07690 and HMPREF1137_RS08415 and unknown gene and HMPREF1137_RS08390 and HMPREF1137_RS07680 and HMPREF1137_RS08410 and unknown genes and HMPREF1137_RS01865 and unknown gene and HMPREF1137_RS01690 and HMPREF1137_RS07360

3. Protein biosynthesis
   → Protein biosynthesis  (cytosol)
   Genes: HMPREF1137_RS01140 and HMPREF1137_RS02825 and HMPREF1137_RS09240 and HMPREF1137_RS09330 and HMPREF1137_RS04615 and HMPREF1137_RS02820 and HMPREF1137_RS00520 and HMPREF1137_RS00515 and HMPREF1137_RS03350 and HMPREF1137_RS09370 and HMPREF1137_RS03130 and HMPREF1137_RS00735 and HMPREF1137_RS06960 and HMPREF1137_RS07040 and HMPREF1137_RS09225 and HMPREF1137_RS07015 and HMPREF1137_RS09250 and HMPREF1137_RS07210 and HMPREF1137_RS09195 and HMPREF1137_RS09210 and unknown genes and HMPREF1137_RS05005 and HMPREF1137_RS09300 and HMPREF1137_RS01635 and HMPREF1137_RS08265 and HMPREF1137_RS02670 and (HMPREF1137_RS00085 or HMPREF1137_RS10040) and HMPREF1137_RS02965 and unknown gene and HMPREF1137_RS09235 and HMPREF1137_RS00165 and HMPREF1137_RS09265 and HMPREF1137_RS02905 and HMPREF1137_RS00160 and HMPREF1137_RS00815 and unknown gene and HMPREF1137_RS09290 and HMPREF1137_RS09230 and HMPREF1137_RS00820 and HMPREF1137_RS05320 and HMPREF1137_RS04160 and HMPREF1137_RS03810 and HMPREF1137_RS09285 and HMPREF1137_RS09215 and unknown gene and HMPREF1137_RS09305 and HMPREF1137_RS08380 and HMPREF1137_RS09280 and HMPREF1137_RS03165 and HMPREF1137_RS09270 and HMPREF1137_RS00415 and HMPREF1137_RS09310 and HMPREF1137_RS00155 and HMPREF1137_RS09335 and HMPREF1137_RS09190 and HMPREF1137_RS06360 and HMPREF1137_RS02640 and HMPREF1137_RS09220 and HMPREF1137_RS07720 and HMPREF1137_RS09295 and HMPREF1137_RS09255 and HMPREF1137_RS00510 and HMPREF1137_RS09260 and HMPREF1137_RS03820 and HMPREF1137_RS02065 and HMPREF1137_RS06965 and HMPREF1137_RS09275 and HMPREF1137_RS09365 and HMPREF1137_RS09360 and HMPREF1137_RS04490 and HMPREF1137_RS03825 and HMPREF1137_RS02925 and HMPREF1137_RS09350 and HMPREF1137_RS05575 and HMPREF1137_RS09245 and HMPREF1137_RS03135

4. RNA transcription
   → RNA transcription  (cytosol)
   Genes: unknown gene and HMPREF1137_RS09355 and HMPREF1137_RS03255 and HMPREF1137_RS02880 and HMPREF1137_RS09170 and unknown gene and HMPREF1137_RS09175 and HMPREF1137_RS08375 and HMPREF1137_RS02920 and HMPREF1137_RS02100 and unknown genes and HMPREF1137_RS06820

Boundary reactions, cytosol, leaves the system: 4-Hydroxy-benzyl alcohol; 5-deoxyribose; Hydroquinone; teichuronic acid (GlcA + GalNac, 45 repeating unit).

Boundary reactions, cytosol, both ways: 4,5-dihydroxy-2,3-pentanedione; Produced biomass; Peptidoglycan polymer (n-1 subunits).

Boundary reactions, extracellular space, both ways: meso-2,6-Diaminoheptanedioate; Acetate; N-acetyl-D-glucosamine; Adenosylcobalamin; D-alanine; L-alanine; L-alanyl-L-aspartate; L-alanyl-L-glutamine; L-alanyl-L-glutamate; L-alanylglycine; L-alanyl-L-histidine; L-alanyl-L-leucine; L-alanyl-L-threonine; Allantoin; L-arabinose; Arbutin; L-arginine; L-asparagine; Biotin; calcium(2+); Cob(I)alamin; Cob(II)alamin; Cadmium; L-cysteinylglycine; Citrate; Chloride; Carbon dioxide; Co2+; cytosine; Cu2+; 2-deoxy-D-ribose; Fe2+; Fe3+; Folate; Formate; D-Fructose; Fumarate; galactitol; D-Glucosamine; D-glucose; L-glutamine; L-glutamate; Glycine; Glycyl-L-asparagine; Glycyl-L-aspartate; glycine betaine; Glycerol; Glycerol 3-phosphate; Gly-Cys; Glycyl-L-glutamine; Glycyl-L-glutamate; Glycylleucine; Glycyl-L-methionine; Glycylphenylalanine; Glycylproline; Glycyl-L-tyrosine; proton; Water; Hg2+; L-histidine; Hypoxanthine; L-isoleucine; myo-inositol; potassium; D-lactate; L-lactate; L-leucine; L-lysine; Maltose; Maltohexaose; maltotriose; D-Mannose; D-Methionine; L-methionine; L-methionyl-L-alanine; L-methionine-R-sulfoxide; L-Methionine Sulfoxide; magnesium; Mn2+; D-Mannitol; Menaquinone 7; Sodium; Ammonium; NMN; O2; octadecanoate (n-C18:0); Lead; Protoheme; hydrogenphosphate; Diphosphate; L-proline; Putrescine; D-ribose; Riboflavin; Salicin; D-glucitol; D-serine; L-serine; sulfate; Spermidine; Succinate; Sucrose; Thiamin; Trehalose; L-tyrosine; uracil; L-valine; Xanthine; Zinc.

Genes: HMPREF1137_RS00175, HMPREF1137_RS08385, HMPREF1137_RS03815, HMPREF1137_RS07225, HMPREF1137_RS04005, HMPREF1137_RS04010, HMPREF1137_RS07385, HMPREF1137_RS04165, HMPREF1137_RS04870, HMPREF1137_RS03615, HMPREF1137_RS00850, HMPREF1137_RS07690, HMPREF1137_RS08415, HMPREF1137_RS08390, HMPREF1137_RS07680, HMPREF1137_RS08410, HMPREF1137_RS01865, HMPREF1137_RS01690, HMPREF1137_RS07360, HMPREF1137_RS01140, HMPREF1137_RS02825, HMPREF1137_RS09240, HMPREF1137_RS09330, HMPREF1137_RS04615, HMPREF1137_RS02820, HMPREF1137_RS00520, HMPREF1137_RS00515, HMPREF1137_RS03350, HMPREF1137_RS09370, HMPREF1137_RS03130, HMPREF1137_RS00735, HMPREF1137_RS06960, HMPREF1137_RS07040, HMPREF1137_RS09225, HMPREF1137_RS07015, HMPREF1137_RS09250, HMPREF1137_RS07210, HMPREF1137_RS09195, HMPREF1137_RS09210, HMPREF1137_RS05005, HMPREF1137_RS09300, HMPREF1137_RS01635, HMPREF1137_RS08265, HMPREF1137_RS02670, HMPREF1137_RS00085, HMPREF1137_RS10040, HMPREF1137_RS02965, HMPREF1137_RS09235, HMPREF1137_RS00165, HMPREF1137_RS09265, HMPREF1137_RS02905, HMPREF1137_RS00160, HMPREF1137_RS00815, HMPREF1137_RS09290, HMPREF1137_RS09230, HMPREF1137_RS00820, HMPREF1137_RS05320, HMPREF1137_RS04160, HMPREF1137_RS03810, HMPREF1137_RS09285, HMPREF1137_RS09215, HMPREF1137_RS09305, HMPREF1137_RS08380, HMPREF1137_RS09280, HMPREF1137_RS03165, HMPREF1137_RS09270, HMPREF1137_RS00415, HMPREF1137_RS09310, HMPREF1137_RS00155, HMPREF1137_RS09335, HMPREF1137_RS09190, HMPREF1137_RS06360, HMPREF1137_RS02640, HMPREF1137_RS09220, HMPREF1137_RS07720, HMPREF1137_RS09295, HMPREF1137_RS09255, HMPREF1137_RS00510, HMPREF1137_RS09260, HMPREF1137_RS03820, HMPREF1137_RS02065, HMPREF1137_RS06965, HMPREF1137_RS09275, HMPREF1137_RS09365, HMPREF1137_RS09360, HMPREF1137_RS04490, HMPREF1137_RS03825, HMPREF1137_RS02925, HMPREF1137_RS09350, HMPREF1137_RS05575, HMPREF1137_RS09245, HMPREF1137_RS03135, HMPREF1137_RS09355, HMPREF1137_RS03255, HMPREF1137_RS02880, HMPREF1137_RS09170, HMPREF1137_RS09175, HMPREF1137_RS08375, HMPREF1137_RS02920, HMPREF1137_RS02100, HMPREF1137_RS06820